Glycolysis/gluconeogenesis in Bacillus subtilis QB928
Subsystem of AGORA2 Bacillus subtilis QB928, a genome-scale metabolic model of Bacillus subtilis QB928, version 2.01. It holds 34 reactions and 39 genes.

- Water + Salicin 6-phosphate => 2-(Hydroxymethyl)phenol + D-Glucose 6-phosphate in the cytosol. 6-phospho-beta-glucosidase (EC 3.2.1.86), encoded by B657_RS02015 or B657_RS21195 or B657_RS20395 or B657_RS20760.
- D-Glucose 6-phosphate <=> beta-D-glucose 6-phosphate in the cytosol. alpha-D-Glucose 6-phosphate ketol-isomerase (EC 5.3.1.9), encoded by B657_RS16645.
- beta-D-glucose 6-phosphate <=> D-Fructose 6-phosphate in the cytosol. beta-D-Glucose 6-phosphate ketol-isomerase (EC 5.3.1.9), encoded by B657_RS16645.
- ATP + D-Fructose 6-phosphate => ADP + D-Fructose 1,6-bisphosphate + proton in the cytosol. Phosphofructokinase (EC 2.7.1.11), encoded by B657_RS15410.
- D-Fructose 1,6-bisphosphate <=> Dihydroxyacetone phosphate + Glyceraldehyde 3-phosphate in the cytosol. Fructose-Bisphosphate Aldolase (EC 4.1.2.13), encoded by B657_RS19650.
- Dihydroxyacetone phosphate <=> Glyceraldehyde 3-phosphate in the cytosol. Triose-Phosphate Isomerase (EC 5.3.1.1), encoded by B657_RS20980 or B657_RS17990.
- Glyceraldehyde 3-phosphate + Nicotinamide adenine dinucleotide + hydrogenphosphate <=> 3-Phospho-D-glyceroyl phosphate + proton + Nicotinamide adenine dinucleotide - reduced in the cytosol. Glyceraldehyde-3-Phosphate Dehydrogenase (EC 1.2.1.12, 1.2.1.59), encoded by B657_RS18005.
- 3-Phospho-D-glyceroyl phosphate + Water => 3-Phospho-D-glycerate + proton + hydrogenphosphate in the cytosol. Acylphosphatase (EC 3.6.1.7), encoded by B657_RS04245.
- 3-Phospho-D-glycerate + ATP <=> 3-Phospho-D-glyceroyl phosphate + ADP in the cytosol. Phosphoglycerate Kinase (EC 2.7.2.3), encoded by B657_RS17995.
- Glyceraldehyde 3-phosphate + Nicotinamide adenine dinucleotide phosphate + hydrogenphosphate <=> 3-Phospho-D-glyceroyl phosphate + proton + Nicotinamide adenine dinucleotide phosphate - reduced in the cytosol. D-Glyceraldehyde-3-phosphate:NADP+ oxidoreductase(phosphorylating) (EC 1.2.1.13, 1.2.1.59), encoded by B657_RS15320.
- D-Glycerate 2-phosphate <=> 3-Phospho-D-glycerate in the cytosol. Phosphoglycerate Mutase (EC 5.4.2.1, 5.4.2.11, 5.4.2.12), encoded by B657_RS17985.
- D-Fructose 1,6-bisphosphate + Water => D-Fructose 6-phosphate + hydrogenphosphate in the cytosol. Fructose-Bisphosphatase (EC 3.1.3.11), encoded by B657_RS19635 or B657_RS21240.
- D-Glucose 6-phosphate <=> D-Fructose 6-phosphate in the cytosol. Glucose-6-Phosphate Isomerase (EC 5.3.1.9), encoded by B657_RS16645.
- beta D-Glucose 1-phosphate <=> beta-D-glucose 6-phosphate in the cytosol. phosphoglucomutase (EC 5.4.2.2), encoded by B657_RS18310.
- D-Glucose 1-phosphate <=> D-Glucose 6-phosphate in the cytosol. Phosphoglucomutase (EC 5.4.2.2, 5.4.2.5, 5.4.2.8), encoded by B657_RS05195.
- Water + Salicin 6-phosphate => 2-(Hydroxymethyl)phenol + beta-D-glucose 6-phosphate in the cytosol. Salicin 6 phosphate glucohydrolase (EC 3.2.1.86), encoded by B657_RS20760 or B657_RS21195 or B657_RS02015 or B657_RS20395.
- Arbutin 6-phosphate + Water => D-Glucose 6-phosphate + Hydroquinone in the cytosol. Arbutin 6-phosphate glucohydrolase (EC 3.2.1.86), encoded by B657_RS20760 or B657_RS21195 or B657_RS20395 or B657_RS02015.
- Arbutin 6-phosphate + Water => beta-D-glucose 6-phosphate + Hydroquinone in the cytosol. Arbutin 6-phosphate glucohydrolase (EC 3.2.1.86), encoded by B657_RS20760 or B657_RS02015 or B657_RS21195 or B657_RS20395.
- Ethanol + Nicotinamide adenine dinucleotide <=> Acetaldehyde + proton + Nicotinamide adenine dinucleotide - reduced in the cytosol. alcohol dehydrogenase (ethanol) (EC 1.1.1.1, 1.1.1.71), encoded by B657_RS14265 or B657_RS14240.
- Acetaldehyde + Water + Nicotinamide adenine dinucleotide => Acetate + 2 proton + Nicotinamide adenine dinucleotide - reduced in the cytosol. Aldehyde Dehydrogenase (Acetaldehyde, NAD) (EC 1.2.1.3, 1.2.1.5), encoded by B657_RS20530 or B657_RS20080 or B657_RS04090 or B657_RS10540 or B657_RS21065.
- Acetate + ATP + Coenzyme A => Acetyl-CoA + AMP + Diphosphate in the cytosol. Acetyl Coenzyme A Synthetase (EC 6.2.1.1), encoded by B657_RS15675.
- S-Acetyldihydrolipoamide + Coenzyme A <=> Acetyl-CoA + dihydrolipoamide in the cytosol. pyruvate dehydrogenase (dihydrolipoamide) reversible (EC 2.3.1.12), encoded by B657_RS08030 or B657_RS04465.
- dihydrolipoamide + Nicotinamide adenine dinucleotide => proton + lipoamide + Nicotinamide adenine dinucleotide - reduced in the cytosol. pyruvate dehydrogenase (dihydrolipoamide dehydrogenase) (EC 1.8.1.4), encoded by B657_RS22310 or B657_RS08035 or B657_RS04470.
- D-Glyceraldehyde + Water + Nicotinamide adenine dinucleotide => D-glycerate + 2 proton + Nicotinamide adenine dinucleotide - reduced in the cytosol. aldehyde dehydrogenase D glyceraldehyde NAD, encoded by B657_RS21065 or B657_RS04090 or B657_RS10540 or B657_RS20080 or B657_RS20530.
- 6-Phospho-beta-D-glucosyl-(1,4)-D-glucose + Water => D-Glucose 6-phosphate + D-glucose in the cytosol. 6-phospho-beta-glucosidase (EC 3.2.1.86), encoded by B657_RS20760 or B657_RS20395 or B657_RS21195 or B657_RS02015.
- ATP + D-glucose => ADP + D-Glucose 6-phosphate + proton in the cytosol. Hexokinase (D-Glucose:ATP) (EC 2.7.1.1, 2.7.1.2), encoded by B657_RS13465.
- D-Glycerate 2-phosphate <=> Water + Phosphoenolpyruvate in the cytosol. Enolase (EC 4.2.1.11), encoded by B657_RS17980.
- ADP + proton + Phosphoenolpyruvate => ATP + Pyruvate in the cytosol. Pyruvate Kinase (EC 2.7.1.40), encoded by B657_RS15405.
- L-lactate + Nicotinamide adenine dinucleotide <=> proton + Nicotinamide adenine dinucleotide - reduced + Pyruvate in the cytosol. L-Lactate Dehydrogenase (EC 1.1.1.27), encoded by B657_RS01825.
- ATP + Water + Pyruvate => AMP + 2 proton + Phosphoenolpyruvate + hydrogenphosphate in the cytosol. phosphoenolpyruvate synthase (EC 2.7.9.2), encoded by B657_RS10260.
- ATP + D-Fructose 1-phosphate => ADP + D-Fructose 1,6-bisphosphate + proton in the cytosol. fructose-1-phosphate kinase (EC 2.7.1.56), encoded by B657_RS07920 and unknown gene.
- ATP + D-Glucose 1-phosphate + proton => ADP alpha-D-glucoside(2-) + Diphosphate in the cytosol. glucose-1-phosphate adenylyltransferase (EC 2.7.7.27), encoded by B657_RS16305 and B657_RS16310.
- ATP + beta D-glucose => ADP + beta-D-glucose 6-phosphate + proton in the cytosol. ATPD-glucose 6-phosphotransferase (EC 2.7.1.1), encoded by B657_RS13465.
- ATP + D-Tagatose 6-phosphate => ADP + proton + D-Tagatose 1,6-biphosphate in the cytosol. Phosphofructokinase (EC 2.7.1.11), encoded by (unknown gene and B657_RS07920) or B657_RS15410.

Genes: B657_RS02015, B657_RS21195, B657_RS20395, B657_RS20760, B657_RS15675, B657_RS04245, B657_RS14265, B657_RS14240, B657_RS20530, B657_RS20080, B657_RS04090, B657_RS10540, B657_RS21065, B657_RS17980, B657_RS19650, B657_RS19635, B657_RS21240, B657_RS07920, B657_RS16645, B657_RS18005, B657_RS15320, B657_RS16305, B657_RS16310, B657_RS13465, B657_RS01825, B657_RS08030, B657_RS04465, B657_RS22310, B657_RS08035, B657_RS04470, B657_RS15410, B657_RS17995, B657_RS17985, B657_RS05195, B657_RS18310, B657_RS10260, B657_RS15405, B657_RS20980, B657_RS17990